filtered-Reactions.tbl (DriesClose/Validation-PaRMMoSaHN): diacylglycerol biosynthesis (PUFA enrichment in oilseed)
Organism: an organism or community that the file does not name
4 reactions and 1 gene.

1. CDP-choline:1,2-diacyl-sn-glycerol cholinephosphotransferase, EC 2.7.8.2, 2.7.8.16
   CDPcholine + 1,2-Diacyl-sn-glycerol -> H+ + CMP + Lecithin  (cytosol)
   Genes: BCPNCO_14715
   KEGG R01321; MetaNetX MNXR106923

2. CDP-choline:1-alkyl-2-acetylglycerol cholinephosphotransferase, EC 2.7.8.2, 2.7.8.16
   CDPcholine + 1-Alkyl-2-acetyl-sn-glycerol <-> H+ + CMP + 2-Acetyl-1-alkyl-sn-glycero-3-phosphocholine  (cytosol)
   Genes: BCPNCO_14715
   KEGG R04321; MetaNetX MNXR108810

3. CMP-N-trimethyl-2-aminoethylphosphonate:1,2-diacylglycerol cholinephosphotransferase, EC 2.7.8.2, 2.7.8.16
   1,2-Diacyl-sn-glycerol + CMP-2-trimethylaminoethylphosphonate <-> H+ + CMP + Diacylglyceryl-2-trimethylaminoethylphosphonate  (cytosol)
   Genes: BCPNCO_14715
   KEGG R04922; MetaNetX MNXR109221

4. rxn07266, EC 2.7.8.2, 2.7.8.16
   CDPcholine + 1-Alkyl-2-acylglycerol <-> H+ + CMP + 1-Radyl-2-acyl-sn-glycero-3-phosphocholine  (cytosol)
   Genes: BCPNCO_14715
   MetaNetX MNXR95531